One subsystem of FSW8-bin-1_model_KBase_model (celawson87/reverseEcology), a genome-scale metabolic model of an organism or community that the file does not name: 6 reactions and 1 gene.
The model file names no subsystems; reactions are grouped by the subsystem or pathway that their identifiers have in BiGG, VMH, KEGG or MetaCyc, so a group may be only a fragment of its pathway.

1. hydroxycinnamoyl CoA anthocyanidin 3 5 diglucoside 5 O glucoside 6 O hydroxycinnamoyltransferase, EC 2.3.1.153
   4-Coumaroyl-CoA + Pelargonin ⇌ CoA + Pelargonidin 3-O-beta-D-glucoside 5-O-(6-coumaroyl-beta-D-glucoside)  (cytosol_0)
   Genes: FSW8-bin-1.genome.CDS.1884

2. hydroxycinnamoyl CoA anthocyanidin 3 5 diglucoside 5 O glucoside 6 O hydroxycinnamoyltransferase, EC 2.3.1.153
   Caffeoyl-CoA + Cyanin ⇌ CoA + Cyanidin 3-glucoside 5-caffeoylglucoside  (cytosol_0)
   Genes: FSW8-bin-1.genome.CDS.1884

3. hydroxycinnamoyl CoA anthocyanidin 3 5 diglucoside 5 O glucoside 6 O hydroxycinnamoyltransferase, EC 2.3.1.153
   Caffeoyl-CoA + Delphin ⇌ CoA + Delphinidin 3-glucoside 5-caffoyl-glucoside  (cytosol_0)
   Genes: FSW8-bin-1.genome.CDS.1884

4. hydroxycinnamoyl CoA anthocyanidin 3 5 diglucoside 5 O glucoside 6 O hydroxycinnamoyltransferase, EC 2.3.1.153
   4-Coumaroyl-CoA + Delphin ⇌ CoA + Delphinidin 3-O-beta-D-glucoside 5-O-(6-coumaroyl-beta-D-glucoside)  (cytosol_0)
   Genes: FSW8-bin-1.genome.CDS.1884

5. hydroxycinnamoyl CoA anthocyanidin 3 5 diglucoside 5 O glucoside 6 O hydroxycinnamoyltransferase, EC 2.3.1.153
   Caffeoyl-CoA + Pelargonin ⇌ CoA + Pelargonidin 3-glucoside 5-caffeoylglucoside  (cytosol_0)
   Genes: FSW8-bin-1.genome.CDS.1884

6. hydroxycinnamoyl CoA anthocyanidin 3 5 diglucoside 5 O glucoside 6 O hydroxycinnamoyltransferase, EC 2.3.1.153
   4-Coumaroyl-CoA + Cyanin ⇌ CoA + Cyanidin 3-O-beta-D-glucoside 5-O-(6-coumaroyl-beta-D-glucoside)  (cytosol_0)
   Genes: FSW8-bin-1.genome.CDS.1884

Subsystem: Anthocyanin biosynthesis